One subsystem of Reduced_model_CF_WT_P2_Bio142 (LewisLabUCSD/iCHO3K), a genome-scale metabolic model of an organism or community that the file does not name: 7 reactions and 14 genes.

- h2o + 3alpha,7alpha,12alpha-trihydroxy-5beta-cholest-24-enoyl coenzyme a => (24r,25r)-3alpha,7alpha,12alpha,24-tetrahydroxy-5beta-cholestan-26-oyl coenzyme a in the mitochondrion. 3Alpha, 7Alpha, 12Alpha-Trihydroxy-5Beta-Cholest-24-Enoyl Coenzyme A Hydratase, encoded by Hsd17b4.
- NAD+ + (24r,25r)-3alpha,7alpha,12alpha,24-tetrahydroxy-5beta-cholestan-26-oyl coenzyme a <=> H+ + NADH + 3a,7a,12a-trihydroxy-5b-24-oxocholestanoyl coenzyme a in the mitochondrion. 3-Hydroxyacyl Coenzyme A Dehydrogenase, encoded by Hsd17b10 or Hadha or Hadh.
- H+ + NADPH + estrone cytosol <=> NADP+ + estradiol c in the cytosol. testicular 17-beta-hydroxysteroid dehydrogenase (EC 1.1.1.51, 1.1.1.62), encoded by Hsd17b1 or Hsd17b8.
- H+ + o2 + NADPH + estradiol c <=> h2o + NADP+ + estriol c in the cytosol. GapFill-R03089, encoded by LOC100751269.
- H+ + NADPH + estrone cytosol => NADP+ + estradiol c in the endoplasmic reticulum. 17Beta-Estradiol 17-Dehydrogenase (EC 1.1.1.51, 1.1.1.62), encoded by LOC100762147 or Hsd17b2 or Hsd17b1 or Hsd17b7 or Hsd17b12 or Hsd17b11 or Hsd17b8.
- H+ + NADH + estrone cytosol => NAD+ + estradiol c in the endoplasmic reticulum. 17-beta-hydroxysteroid dehydrogenase (EC 1.1.1.51, 1.1.1.62), encoded by Hsd17b2 or Hsd17b12 or Hsd17b3.
- 2 udp-d-glucuronate + bilirubin cytosol => 2 udp c9h11n2o12p2 + bilirubin beta-diglucuronide in the endoplasmic reticulum. UDP-glucuronosyltransferase 1-10 precursor, microsomal (EC 2.4.1.95), encoded by LOC100755423.

Subsystem: STEROID METABOLISM